Vitamin B12 metabolism in Coprococcus eutactus ATCC 27759
Subsystem of AGORA 1.03 Coprococcus eutactus ATCC 27759, a genome-scale metabolic model of Coprococcus eutactus ATCC 27759. It holds 4 reactions and 4 genes.

1. threonine-phosphate decarboxylase
   proton + L-Threonine O-3-phosphate => D-1-Aminopropan-2-ol O-phosphate + carbon dioxide  (cytosol)
   Genes: 411474.6.peg.1013

2. uroporphyrinogen methyltransferase, EC 2.1.1.107
   2 S-Adenosyl-L-methionine + Uroporphyrinogen III => 2 S-Adenosyl-L-homocysteine + dihydrosirohydrochlorin + proton  (cytosol)
   Genes: 411474.6.peg.1469

3. sirohydrochlorin dehydrogenase (NAD), EC 1.3.1.76
   dihydrosirohydrochlorin + Nicotinamide adenine dinucleotide => proton + Nicotinamide adenine dinucleotide - reduced + sirohydrochlorin  (cytosol)
   Genes: (411474.6.peg.1469 and 411474.6.peg.1471) or 411474.6.peg.2108

4. sirohydrochlorin ferrochelatase, EC 4.99.1.4
   Fe2+ + sirohydrochlorin => 3 proton + Siroheme  (cytosol)
   Genes: 411474.6.peg.1469